One subsystem of filtered-Reactions.tbl (DriesClose/Validation-PaRMMoSaHN), a genome-scale metabolic model of an organism or community that the file does not name: 7 reactions and 3 genes.

1. 7,8-dihydropteroate:L-glutamate ligase (ADP-forming), EC 6.3.2.12
   ATP + L-Glutamate + Dihydropteroate -> Phosphate + H+ + ADP + Dihydrofolate  (cytosol)
   Genes: EGBHEG_00145

2. Tetrahydrofolate:L-glutamate gamma-ligase (ADP-forming), EC 6.3.2.17
   ATP + L-Glutamate + Tetrahydrofolate -> Phosphate + H+ + ADP + THF-L-glutamate  (cytosol)
   Genes: EGBHEG_00145

3. Formate:tetrahydrofolate ligase (ADP-forming), EC 6.3.4.3
   ATP + Formate + Tetrahydrofolate -> Phosphate + ADP + 10-Formyltetrahydrofolate  (cytosol)
   Genes: EGBHEG_22595

4. 10-Formyltetrahydrofolate:L-glutamate ligase (ADP-forming), EC 6.3.2.12
   ATP + L-Glutamate + 10-Formyltetrahydrofolate -> Phosphate + H+ + ADP + 10-Formyl-THF-L-glutamate  (cytosol)
   Genes: EGBHEG_00145

5. 10-Formyltetrahydrofolyl L-glutamate:L-glutamate gamma-ligase (ADP-forming), EC 6.3.2.17
   ATP + L-Glutamate + 10-Formyl-THF-L-glutamate -> Phosphate + H+ + ADP + 10-Formyl-THF-polyglutamate  (cytosol)
   Genes: EGBHEG_00145

6. 5,10-Methylenetetrahydrofolate:glycine hydroxymethyltransferase, EC 2.1.2.1
   H2O + Glycine + 5-10-Methylenetetrahydrofolate <-> L-Serine + Tetrahydrofolate  (cytosol)
   Genes: EGBHEG_00590

7. 5,10-methylenetetrahydromethanopterin:glycine hydroxymethyltransferase, EC 2.1.2.1
   L-Serine + H4MPT -> H2O + Glycine + 5,10-Methylenetetrahydromethanopterin  (cytosol)
   Genes: EGBHEG_00590

Genes: EGBHEG_00145, EGBHEG_22595, EGBHEG_00590

Subsystem: folate polyglutamylation